Cardiolipin Biosynthesis CL(18:2(9Z,11Z)/16:0/20:4(5Z,8Z,11Z,14Z)/18:1(9Z)) (SMP0216442, PW218135)

Organism: Homo sapiens
Category: Metabolic

Description:
Cardiolipin (CL) is an important component of the inner mitochondrial membrane where it constitutes about 20% of the total lipid composition. It is essential for the optimal function of numerous enzymes that are involved in mitochondrial energy metabolism (Wikipedia). Cardiolipin biosynthesis occurs mainly in the mitochondria, but there also exists an alternative synthesis route for CDP-diacylglycerol that takes place in the endoplasmic reticulum. This second route may supplement this pathway. All membrane-localized enzymes are coloured dark green in the image. First, dihydroxyacetone phosphate (or glycerone phosphate) from glycolysis is used by the cytosolic enzyme glycerol-3-phosphate dehydrogenase [NAD(+)] to synthesize sn-glycerol 3-phosphate. Second, the mitochondrial outer membrane enzyme glycerol-3-phosphate acyltransferase esterifies an acyl-group to the sn-1 position of sn-glycerol 3-phosphate to form 1-acyl-sn-glycerol 3-phosphate (lysophosphatidic acid or LPA). Third, the enzyme 1-acyl-sn-glycerol-3-phosphate acyltransferase converts LPA into phosphatidic acid (PA or 1,2-diacyl-sn-glycerol 3-phosphate) by esterifying an acyl-group to the sn-2 position of the glycerol backbone. PA is then transferred to the inner mitochondrial membrane to continue cardiolipin synthesis. Fourth, magnesium-dependent phosphatidate cytidylyltransferase catalyzes the conversion of PA into CDP-diacylglycerol. Fifth, CDP-diacylglycerol--glycerol-3-phosphate 3-phosphatidyltransferase synthesizes phosphatidylglycerophosphate (PGP). Sixth, phosphatidylglycerophosphatase and protein-tyrosine phosphatase dephosphorylates PGP to form phosphatidylglycerol (PG). Last, cardiolipin synthase catalyzes the synthesis of cardiolipin by transferring a phosphatidyl group from a second CDP-diacylglycerol to PG. It requires a divalent metal cation cofactor.

Reactions among these elements:
1. Dihydroxyacetone phosphate + NADH => Glycerol 3-phosphate + NAD; catalysed by Glycerol-3-phosphate dehydrogenase [NAD(+)], cytoplasmic (GPD1)

Proteins:
Glycerol-3-phosphate dehydrogenase [NAD(+)], cytoplasmic (GPD1, P21695); 1-Acyl-sn-glycerol-3-phosphate acyltransferase epsilon (AGPAT5, Q9NUQ2); Phosphatidate cytidylyltransferase 2 (CDS2, O95674); CDP-diacylglycerol--glycerol-3-phosphate 3-phosphatidyltransferase, mitochondrial (PGS1, Q32NB8); Phosphatidylglycerophosphatase and protein-tyrosine phosphatase 1 (PTPMT1, Q8WUK0); Cardiolipin synthase (CRLS1, Q9UJA2); Glycerol-3-phosphate acyltransferase

Genes in the diagram:
GPAM

Metabolites:
(9Z,11Z)-Octadecadienoyl-CoA; CDP-DG(20:4(5Z,8Z,11Z,14Z)/18:1(9Z)); Coenzyme A; Cytidine monophosphate; Cytidine triphosphate; Dihydroxyacetone phosphate; Glycerol 3-phosphate; Hydrogen Ion; NAD; NADH; PG(16:0/16:0); Phosphate; Pyrophosphate; Water

References:
PMID 16678169, PMID 21173190, PMID 22409430, PMID 18238778, PMID 24549054, PMID 7772607, PMID 14702039, PMID 17974005